# De Novo Triacylglycerol Biosynthesis TG(18:3(6Z,9Z,12Z)/24:1(15Z)/18:4(6Z,9Z,12Z,15Z)) (PW139450)

Organism: Mus musculus
Category: Metabolic
Propagated by homology from PW025459

## Description
A triglyceride (TG, triacylglycerol, TAG, or triacylglyceride) is an ester derived from glycerol and three fatty acids. Triglycerides are the main constituents of body fat in humans and other animals, as well as vegetable fat. They are also present in the blood to enable the bidirectional transference of adipose fat and blood glucose from the liver, and are a major component of human skin oils. (Wikipedia) De novo biosynthesis of triglycerides is also known as the phosphatidic acid pathway, and it is mainly associated with the liver and adipose tissue. All membrane-localized enzymes are coloured dark green in the image. First, dihydroxyacetone phosphate (or glycerone phosphate) from glycolysis is used by the cytosolic enzyme glycerol-3-phosphate dehydrogenase [NAD(+)] to synthesize sn-glycerol 3-phosphate. Second, the mitochondrial outer membrane enzyme glycerol-3-phosphate acyltransferase esterifies an acyl-group to the sn-1 position of sn-glycerol 3-phosphate to form 1-acyl-sn-glycerol 3-phosphate (lysophosphatidic acid or LPA). The next three steps are localized to the endoplasmic reticulum membrane. The enzyme 1-acyl-sn-glycerol-3-phosphate acyltransferase converts LPA into phosphatidic acid (1,2-diacyl-sn-glycerol 3-phosphate) by esterifying an acyl-group to the sn-2 position of the glycerol backbone. Next, magnesium-dependent phosphatidate phosphatase catalyzes the conversion of phosphatidic acid into diacylglycerol. Last, the enzyme diacylglycerol O-acyltransferase synthesizes triacylglycerol from diacylglycerol and a fatty acyl-CoA.

## Reactions among these elements
1. Dihydroxyacetone phosphate + NADH => Glycerol 3-phosphate + NAD; catalysed by Glycerol-3-phosphate dehydrogenase [NAD(+)], cytoplasmic (Gpd1)
2. γ-Linolenoyl-CoA + Glycerol 3-phosphate => Coenzyme A + LysoPA(18:3(6Z,9Z,12Z)/0:0); catalysed by Glycerol-3-phosphate acyltransferase (Gpam)
3. LysoPA(18:3(6Z,9Z,12Z)/0:0) + Nervonoyl-CoA => Coenzyme A + PA(18:3(6Z,9Z,12Z)/24:1(15Z)); catalysed by 1-Acyl-sn-glycerol-3-phosphate acyltransferase (Agpat2)
4. PA(18:3(6Z,9Z,12Z)/24:1(15Z)) + Water => DG(18:3(6Z,9Z,12Z)/24:1(15Z)/0:0) + Phosphate; catalysed by Phosphatidate phosphatase (Lpin1)
5. DG(18:3(6Z,9Z,12Z)/24:1(15Z)/0:0) + Stearidonoyl-CoA => TG(18:3(6Z,9Z,12Z)/24:1(15Z)/18:4(6Z,9Z,12Z,15Z)) + Coenzyme A; catalysed by Diacylglycerol O-acyltransferase

## Proteins
Glycerol-3-phosphate dehydrogenase [NAD(+)], cytoplasmic (Gpd1, P13707); Glycerol-3-phosphate dehydrogenase [NAD(+)], cytoplasmic (Gpd1, Q5DTS5); Glycerol-3-phosphate acyltransferase; 1-acyl-sn-glycerol-3-phosphate acyltransferase

## Genes in the diagram
Gpam, Agpat1, Lpin1, Dgat1

## Metabolites
Coenzyme A; DG(18:3(6Z,9Z,12Z)/24:1(15Z)/0:0); Dihydroxyacetone phosphate; Glycerol 3-phosphate; Hydrogen Ion; LysoPA(18:3(6Z,9Z,12Z)/0:0); NAD; NADH; Nervonoyl-CoA; PA(18:3(6Z,9Z,12Z)/24:1(15Z)); Phosphate; Stearidonoyl-CoA; TG(18:3(6Z,9Z,12Z)/24:1(15Z)/18:4(6Z,9Z,12Z,15Z)); Water; γ-Linolenoyl-CoA